1263007.0 (lanl/friendlyNets): glycine biosynthesis II
Organism: Firmicutes bacterium CAG:176
3 reactions.
The model file names no subsystems; reactions are grouped by the subsystem or pathway that their identifiers have in BiGG, VMH, KEGG or MetaCyc, so a group may be only a fragment of its pathway.

1. RXN-8629 (rxn25042_c0), EC 1.8.1.4
   DIHYDROLIPOYL-GCVH + NAD => PROTEIN-LIPOYLLYSINE + NADH + H+  (cytosol)

2. glycine:H-protein-lipoyllysine oxidoreductase (decarboxylating, acceptor-amino-methylating) (rxn19764_c0), EC 1.4.4.2
   Glycine + H+ + PROTEIN-LIPOYLLYSINE => CO2 + AMINOMETHYLDIHYDROLIPOYL-GCVH  (cytosol)

3. [protein]-8-S-aminomethyldihydrolipoyllysine:tetrahydrofolate aminomethyltransferase (ammonia-forming) (rxn19766_c0), EC 2.1.2.10
   AMINOMETHYLDIHYDROLIPOYL-GCVH + Tetrahydrofolate => NH3 + 5-10-Methylenetetrahydrofolate + DIHYDROLIPOYL-GCVH  (cytosol)